1261059.4 (emmamglass/Gardnerella_Pangenome): Exchange and demand reactions
Organism: Gardnerella pickettii JCP7659
47 reactions.

Boundary reactions, extracellular, both ways: Dethiobiotin; fe3; Na+; Ca2+; K+; Tetrathionate; Co3+; Mg; 3MOP; TPP; 4MOP; L-Histidine; FADH2; Manganese(IV) oxide; Glycerophosphoglycerol; H+; methymenaquinol 7; O2; Ubiquinol-8; Phosphate; L-Alanine; L-Arginine; L-Asparagine; L-Aspartate; L-Cysteine; L-Glutamine; L-Glutamate; Glycine; L-Isoleucine; L-Leucine; L-Lysine; L-Methionine; L-Phenylalanine; L-Proline; L-Serine; L-Threonine; L-Tryptophan; L-Tyrosine; L-Valine; D-Glucose; Co2+; Mn2+; Fe2+; Cl-; Histidine; N2.
Boundary reactions, cytosol, leaves the system: Biomass.